One subsystem of Lactobacillus pobuzihii E100301 (Tjmoutinho/Lactobacillus), a genome-scale metabolic model of Ligilactobacillus pobuzihii E100301 = KCTC 13174: 103 reactions and 95 genes.
The model file names no subsystems; reactions are grouped by the subsystem or pathway that their identifiers have in BiGG, VMH, KEGG or MetaCyc, so a group may be only a fragment of its pathway.

reaction | equation | compartment | EC | gene rule | PMID
nitrite transport in via proton symport, reversible | H+ [extracellular] + Nitrite [extracellular] <-> H+ [cytosol] + Nitrite [cytosol] | several | - | 1242253_._3_._peg_._807 | -
hydrogenase (ubiquinone-8: 2 protons) | 2 H+ [cytosol] + H2 [cytosol] + Ubiquinone-8 [cytosol] -> 2 H+ [extracellular] + Ubiquinol-8 [cytosol] | several | 1.18.99.1 | 1242253_._3_._peg_._1682 | -
L-methionine R-oxide transport via ABC system | H2O [cytosol] + ATP [cytosol] + L-methionine R-oxide [extracellular] -> ADP [cytosol] + Phosphate [cytosol] + H+ [cytosol] + L-methionine R-oxide [cytosol] | several | - | (1242253_._3_._peg_._1598 or 1242253_._3_._peg_._1917 or 1242253_._3_._peg_._2142) and (1242253_._3_._peg_._1601 or 1242253_._3_._peg_._1916 or 1242253_._3_._peg_._2141) | -
Lead (Pb+2) ABC transporter | H2O [cytosol] + ATP [cytosol] + Pb [cytosol] -> ADP [cytosol] + Phosphate [cytosol] + H+ [cytosol] + Pb [extracellular] | several | - | 1242253_._3_._peg_._322 or 1242253_._3_._peg_._489 or 1242253_._3_._peg_._498 or 1242253_._3_._peg_._858 | -
glycine transport in/out via proton symport | Glycine [extracellular] + H+ [extracellular] <-> Glycine [cytosol] + H+ [cytosol] | several | 2.A.3.1.- | 1242253_._3_._peg_._720 | -
oligopeptide-transporting ATPase | H2O [cytosol] + ATP [cytosol] + L-alanylglycine [extracellular] -> ADP [cytosol] + Phosphate [cytosol] + H+ [cytosol] + L-alanylglycine [cytosol] | several | 3.6.3.23, 3.A.1.5.- | 1242253_._3_._peg_._2054 or 1242253_._3_._peg_._2052 or 1242253_._3_._peg_._2053 or (1242253_._3_._peg_._106 or 1242253_._3_._peg_._2050 or 1242253_._3_._peg_._2083 or 1242253_._3_._peg_._559 or 1242253_._3_._peg_._758) | -
Dipeptide transport via ABC system (ala-thr) | H2O [cytosol] + ATP [cytosol] + ala-L-Thr-L [extracellular] -> ADP [cytosol] + Phosphate [cytosol] + H+ [cytosol] + ala-L-Thr-L [cytosol] | several | 3.A.1.5.- | 1242253_._3_._peg_._2054 or 1242253_._3_._peg_._2052 or 1242253_._3_._peg_._2053 or (1242253_._3_._peg_._106 or 1242253_._3_._peg_._2050 or 1242253_._3_._peg_._2083 or 1242253_._3_._peg_._559 or 1242253_._3_._peg_._758) | -
Dipeptide transport via ABC system (ala-glu) | H2O [cytosol] + ATP [cytosol] + ala-L-glu-L [extracellular] -> ADP [cytosol] + Phosphate [cytosol] + H+ [cytosol] + ala-L-glu-L [cytosol] | several | 3.A.1.5.- | 1242253_._3_._peg_._2054 or 1242253_._3_._peg_._2052 or 1242253_._3_._peg_._2053 or (1242253_._3_._peg_._106 or 1242253_._3_._peg_._2050 or 1242253_._3_._peg_._2083 or 1242253_._3_._peg_._559 or 1242253_._3_._peg_._758) | -
salicin transport via PEP:Pyr PTS | Phosphoenolpyruvate [cytosol] + Salicin [extracellular] <-> Pyruvate [cytosol] + Salicin-6P [cytosol] | several | - | (1242253_._3_._peg_._155 or 1242253_._3_._peg_._933) and (1242253_._3_._peg_._155 or 1242253_._3_._peg_._933) and (1242253_._3_._peg_._155 or 1242253_._3_._peg_._933) and 1242253_._3_._peg_._124 | -
D-glucosamine transport via PEP:Pyr PTS | Phosphoenolpyruvate [cytosol] + GLUM [extracellular] <-> Pyruvate [cytosol] + D-Glucosamine phosphate [cytosol] | several | - | 1242253_._3_._peg_._124 | -
D-fructose transport via PEP:Pyr PTS | Phosphoenolpyruvate [cytosol] + D-Fructose [extracellular] <-> Pyruvate [cytosol] + D-fructose-1-phosphate [cytosol] | several | - | 1242253_._3_._peg_._124 and 1242253_._3_._peg_._356 and 1242253_._3_._peg_._356 and 1242253_._3_._peg_._356 | -
mannitol transport via PEP:Pyr PTS | Phosphoenolpyruvate [cytosol] + D-Mannitol [extracellular] <-> Pyruvate [cytosol] + D-mannitol-1-phosphate [cytosol] | several | - | 1242253_._3_._peg_._124 | -
maltose transport via PEP:Pyr PTS | Phosphoenolpyruvate [cytosol] + Maltose [extracellular] <-> Pyruvate [cytosol] + maltose-6-phosphate [cytosol] | several | - | 1242253_._3_._peg_._124 | -
sucrose transport via PEP:Pyr PTS | Phosphoenolpyruvate [cytosol] + Sucrose [extracellular] <-> Pyruvate [cytosol] + 6-Phosphosucrose [cytosol] | several | - | 1242253_._3_._peg_._124 | -
Galactitol transport via PEP:Pyr PTS | Phosphoenolpyruvate [cytosol] + Dulcose [extracellular] <-> Pyruvate [cytosol] + Galactitol 1-phosphate [cytosol] | several | - | 1242253_._3_._peg_._124 and 1242253_._3_._peg_._530 | -
N-Acetyl-D-glucosamine transport via PEP:Pyr PTS | Phosphoenolpyruvate [cytosol] + N-Acetyl-D-glucosamine [extracellular] <-> Pyruvate [cytosol] + N-Acetyl-D-glucosamine 6-phosphate [cytosol] | several | - | 1242253_._3_._peg_._124 | -
arbutin transport via PEP:Pyr PTS | Phosphoenolpyruvate [cytosol] + Ursin [extracellular] <-> Pyruvate [cytosol] + Arbutin-6P [cytosol] | several | - | (1242253_._3_._peg_._155 or 1242253_._3_._peg_._933) and (1242253_._3_._peg_._155 or 1242253_._3_._peg_._933) and (1242253_._3_._peg_._155 or 1242253_._3_._peg_._933) and 1242253_._3_._peg_._124 | -
Lactose transport via PEP:Pyr PTS | Phosphoenolpyruvate [cytosol] + LACT [extracellular] <-> Pyruvate [cytosol] + Lactose-6-phosphate [cytosol] | several | - | (1242253_._3_._peg_._624 or 1242253_._3_._peg_._627) or 1242253_._3_._peg_._629 or (1242253_._3_._peg_._624 or 1242253_._3_._peg_._627) | -
D-sorbitol transport via PEP:Pyr PTS | Phosphoenolpyruvate [cytosol] + Sorbitol [extracellular] <-> Pyruvate [cytosol] + Sorbitol 6-phosphate [cytosol] | several | - | 1242253_._3_._peg_._124 | -
D-mannose transport via PEP:Pyr PTS | Phosphoenolpyruvate [cytosol] + D-Mannose [extracellular] <-> Pyruvate [cytosol] + D-mannose-6-phosphate [cytosol] | several | - | (1242253_._3_._peg_._1564 or 1242253_._3_._peg_._1568 or 1242253_._3_._peg_._1578 or 1242253_._3_._peg_._1585 or 1242253_._3_._peg_._61 or 1242253_._3_._peg_._815 or 1242253_._3_._peg_._872) or ((1242253_._3_._peg_._1569 or 1242253_._3_._peg_._814 or 1242253_._3_._peg_._871) and (1242253_._3_._peg_._1580 or 1242253_._3_._peg_._59 or 1242253_._3_._peg_._813 or 1242253_._3_._peg_._869 or 1242253_._3_._peg_._870) and (1242253_._3_._peg_._58 or 1242253_._3_._peg_._813 or 1242253_._3_._peg_._869 or 1242253_._3_._peg_._870) and 1242253_._3_._peg_._124) | -
D-glucose transport via PEP:Pyr PTS | D-Glucose [extracellular] + Phosphoenolpyruvate [cytosol] <-> Pyruvate [cytosol] + D-glucose-6-phosphate [cytosol] | several | - | 1242253_._3_._peg_._124 | -
trehalose transport via PEP:Pyr PTS | Phosphoenolpyruvate [cytosol] + TRHL [extracellular] <-> Pyruvate [cytosol] + Trehalose 6-phosphate [cytosol] | several | - | 1242253_._3_._peg_._124 and 1242253_._3_._peg_._854 and 1242253_._3_._peg_._854 | -
cellobiose transport via PEP:Pyr PTS | Phosphoenolpyruvate [cytosol] + CELB [extracellular] <-> Pyruvate [cytosol] + cellobiose 6-phoshate [cytosol] | several | - | ((1242253_._3_._peg_._1493 or 1242253_._3_._peg_._27 or 1242253_._3_._peg_._465 or 1242253_._3_._peg_._547) and 1242253_._3_._peg_._1521) or 1242253_._3_._peg_._1522 | -
Cadmium-translocating P-type ATPase | H2O [cytosol] + ATP [cytosol] + Cd2+ [cytosol] -> ADP [cytosol] + Phosphate [cytosol] + H+ [cytosol] + Cd2+ [extracellular] | several | 3.6.3.3, 3.6.3.46, 3.A.3.-.- | 1242253_._3_._peg_._322 or 1242253_._3_._peg_._489 or 1242253_._3_._peg_._498 or 1242253_._3_._peg_._858 | -
H2Ot5 | H2O [cytosol] -> H2O [extracellular] | several | - | - | -
L-arabinose transport via proton symport | H+ [extracellular] + L-Arabinose [extracellular] <-> H+ [cytosol] + L-Arabinose [cytosol] | several | - | 1242253_._3_._peg_._683 | -
oligopeptide-transporting ATPase | H2O [cytosol] + ATP [cytosol] + Cys-Gly [extracellular] -> ADP [cytosol] + Phosphate [cytosol] + H+ [cytosol] + Cys-Gly [cytosol] | several | 3.6.3.23, 3.A.1.5.- | 1242253_._3_._peg_._2054 or 1242253_._3_._peg_._2052 or 1242253_._3_._peg_._2053 or (1242253_._3_._peg_._106 or 1242253_._3_._peg_._2050 or 1242253_._3_._peg_._2083 or 1242253_._3_._peg_._559 or 1242253_._3_._peg_._758) | -
D-gluconate transport via proton symport, reversible | H+ [extracellular] + GLCN [extracellular] <-> H+ [cytosol] + GLCN [cytosol] | several | - | 1242253_._3_._peg_._1537 or 1242253_._3_._peg_._2025 or 1242253_._3_._peg_._620 | -
Ammonia transport via diffusion | NH3 [extracellular] <-> NH3 [cytosol] | several | - | 1242253_._3_._peg_._317 | -
arginine/ornithine antiporter | L-Arginine [extracellular] + Ornithine [cytosol] <-> L-Arginine [cytosol] + Ornithine [extracellular] | several | - | 1242253_._3_._peg_._1623 | -
iron (II) transport via ABC system | H2O [cytosol] + ATP [cytosol] + Fe2+ [extracellular] -> ADP [cytosol] + Phosphate [cytosol] + H+ [cytosol] + Fe2+ [cytosol] | several | - | 1242253_._3_._peg_._698 | -
oligopeptide-transporting ATPase | H2O [cytosol] + ATP [cytosol] + Gly-Met [extracellular] -> ADP [cytosol] + Phosphate [cytosol] + H+ [cytosol] + Gly-Met [cytosol] | several | 3.6.3.23, 3.A.1.5.- | 1242253_._3_._peg_._2054 or 1242253_._3_._peg_._2052 or 1242253_._3_._peg_._2053 or (1242253_._3_._peg_._106 or 1242253_._3_._peg_._2050 or 1242253_._3_._peg_._2083 or 1242253_._3_._peg_._559 or 1242253_._3_._peg_._758) | -
phosphate-transporting ATPase | H2O [cytosol] + ATP [cytosol] + Phosphate [extracellular] <-> ADP [cytosol] + 2 Phosphate [cytosol] + H+ [cytosol] | several | 3.6.3.27, 3.A.1.7.-, 7.3.2.1 | (1242253_._3_._peg_._1730 or 1242253_._3_._peg_._1731) and (1242253_._3_._peg_._1734 or 1242253_._3_._peg_._2154) and 1242253_._3_._peg_._1732 and 1242253_._3_._peg_._1733 | -
nonpolar-amino-acid-transporting ATPase | H2O [cytosol] + ATP [cytosol] + L-Methionine [extracellular] -> ADP [cytosol] + Phosphate [cytosol] + L-Methionine [cytosol] + H+ [cytosol] | several | 3.6.3.22 | (1242253_._3_._peg_._1598 or 1242253_._3_._peg_._1917 or 1242253_._3_._peg_._2142) and (1242253_._3_._peg_._1601 or 1242253_._3_._peg_._1916 or 1242253_._3_._peg_._2141) | -
cytochrome oxidase bo3 (ubiquinol-8: 2.5 protons) | 0.5 O2 [cytosol] + 2.5 H+ [cytosol] + Ubiquinol-8 [cytosol] -> H2O [cytosol] + 2.5 H+ [extracellular] + Ubiquinone-8 [cytosol] | several | - | 1242253_._3_._peg_._1682 and 1242253_._3_._peg_._1683 | -
zinc transport via ABC system | H2O [cytosol] + ATP [cytosol] + Zn2+ [extracellular] -> ADP [cytosol] + Phosphate [cytosol] + Zn2+ [cytosol] + H+ [cytosol] | several | 3.A.1.15.-, 7.2.2.s | 1242253_._3_._peg_._2039 | -
oligopeptide-transporting ATPase | H2O [cytosol] + ATP [cytosol] + ala-L-asp-L [extracellular] -> ADP [cytosol] + Phosphate [cytosol] + H+ [cytosol] + ala-L-asp-L [cytosol] | several | 3.6.3.23, 3.A.1.5.- | 1242253_._3_._peg_._2054 or 1242253_._3_._peg_._2052 or 1242253_._3_._peg_._2053 or (1242253_._3_._peg_._106 or 1242253_._3_._peg_._2050 or 1242253_._3_._peg_._2083 or 1242253_._3_._peg_._559 or 1242253_._3_._peg_._758) | -
Gly-Phe ABC transporters | H2O [cytosol] + ATP [cytosol] + Gly-Phe [extracellular] -> ADP [cytosol] + Phosphate [cytosol] + H+ [cytosol] + Gly-Phe [cytosol] | several | 3.A.1.5.- | 1242253_._3_._peg_._2054 or 1242253_._3_._peg_._2052 or 1242253_._3_._peg_._2053 or (1242253_._3_._peg_._106 or 1242253_._3_._peg_._2050 or 1242253_._3_._peg_._2083 or 1242253_._3_._peg_._559 or 1242253_._3_._peg_._758) | -
D-serine transport via proton symport | H+ [extracellular] + D-Serine [extracellular] <-> H+ [cytosol] + D-Serine [cytosol] | several | 2.A.3.1.- | 1242253_._3_._peg_._720 | -
SERt2 | L-Serine [extracellular] + H+ [extracellular] <-> L-Serine [cytosol] + H+ [cytosol] | several | 2.A.42.-.- | 1242253_._3_._peg_._720 | -
D-xylose transport in via proton symport | H+ [extracellular] + Xylose [extracellular] <-> H+ [cytosol] + Xylose [cytosol] | several | - | 1242253_._3_._peg_._683 or 1242253_._3_._peg_._1678 | -
D-methionine transport via ABC system | H2O [cytosol] + ATP [cytosol] + D-Methionine [extracellular] -> ADP [cytosol] + Phosphate [cytosol] + H+ [cytosol] + D-Methionine [cytosol] | several | 7.4.2.j | (1242253_._3_._peg_._1598 or 1242253_._3_._peg_._1917 or 1242253_._3_._peg_._2142) and (1242253_._3_._peg_._1601 or 1242253_._3_._peg_._1916 or 1242253_._3_._peg_._2141) | -
Butyro-betaine ABC transport | H2O [cytosol] + ATP [cytosol] + Butyro-betaine [extracellular] -> ADP [cytosol] + Phosphate [cytosol] + H+ [cytosol] + Butyro-betaine [cytosol] | several | - | (1242253_._3_._peg_._1532 or 1242253_._3_._peg_._2159 or 1242253_._3_._peg_._86) and (1242253_._3_._peg_._1532 or 1242253_._3_._peg_._2160 or 1242253_._3_._peg_._887) and 1242253_._3_._peg_._1531 | -
Gly-Cys ABC transporters | H2O [cytosol] + ATP [cytosol] + Gly-Cys [extracellular] -> ADP [cytosol] + Phosphate [cytosol] + H+ [cytosol] + Gly-Cys [cytosol] | several | 3.A.1.5.- | 1242253_._3_._peg_._2054 or 1242253_._3_._peg_._2052 or 1242253_._3_._peg_._2053 or (1242253_._3_._peg_._106 or 1242253_._3_._peg_._2050 or 1242253_._3_._peg_._2083 or 1242253_._3_._peg_._559 or 1242253_._3_._peg_._758) | -
Xanthine ion-coupled transport | H+ [extracellular] + XAN [extracellular] <-> H+ [cytosol] + XAN [cytosol] | several | 2.A.40.-.- | 1242253_._3_._peg_._573 | -
oligopeptide-transporting ATPase | H2O [cytosol] + ATP [cytosol] + Gly-Gln [extracellular] -> ADP [cytosol] + Phosphate [cytosol] + H+ [cytosol] + Gly-Gln [cytosol] | several | 3.6.3.23, 3.A.1.5.- | 1242253_._3_._peg_._2054 or 1242253_._3_._peg_._2052 or 1242253_._3_._peg_._2053 or (1242253_._3_._peg_._106 or 1242253_._3_._peg_._2050 or 1242253_._3_._peg_._2083 or 1242253_._3_._peg_._559 or 1242253_._3_._peg_._758) | -
allantoin transport in via proton symport | H+ [extracellular] + Allantoin [extracellular] <-> H+ [cytosol] + Allantoin [cytosol] | several | - | 1242253_._3_._peg_._473 or 1242253_._3_._peg_._474 | -
D-alanine transport via proton symport | H+ [extracellular] + D-Alanine [extracellular] <-> H+ [cytosol] + D-Alanine [cytosol] | several | 2.A.3.1.- | 1242253_._3_._peg_._720 or 1242253_._3_._peg_._720 | -
D-galactose transport in via proton symport | H+ [extracellular] + Galactose [extracellular] <-> H+ [cytosol] + Galactose [cytosol] | several | - | 1242253_._3_._peg_._683 | -
cytosine transport in via proton symport | H+ [extracellular] + Cytosine [extracellular] <-> H+ [cytosol] + Cytosine [cytosol] | several | - | 1242253_._3_._peg_._473 or 1242253_._3_._peg_._474 | -
Na+/malate symporter | L-Malate [extracellular] + Na+ [extracellular] <-> L-Malate [cytosol] + Na+ [cytosol] | several | - | 1242253_._3_._peg_._606 | -
Maltose permease MAL31 | H+ [extracellular] + L-Malate [extracellular] <-> H+ [cytosol] + L-Malate [cytosol] | several | 2.A.56.-.- | 1242253_._3_._peg_._606 | -
Thiamine transporter | H+ [extracellular] + Thiamin [extracellular] <-> H+ [cytosol] + Thiamin [cytosol] | several | - | 1242253_._3_._peg_._473 or 1242253_._3_._peg_._474 | -
L-lysine reversible transport via proton symport | L-Lysine [extracellular] + H+ [extracellular] <-> L-Lysine [cytosol] + H+ [cytosol] | several | - | 1242253_._3_._peg_._534 | -
Glycine betaine transport via ABC system | H2O [cytosol] + ATP [cytosol] + BET [extracellular] -> ADP [cytosol] + Phosphate [cytosol] + H+ [cytosol] + BET [cytosol] | several | 3.A.1.12.- | ((1242253_._3_._peg_._1532 or 1242253_._3_._peg_._2159 or 1242253_._3_._peg_._86) and (1242253_._3_._peg_._1532 or 1242253_._3_._peg_._2160 or 1242253_._3_._peg_._887) and 1242253_._3_._peg_._1531) or 1242253_._3_._peg_._1531 | -
Gly-Try ABC transporters | H2O [cytosol] + ATP [cytosol] + Gly-Tyr [extracellular] -> ADP [cytosol] + Phosphate [cytosol] + H+ [cytosol] + Gly-Tyr [cytosol] | several | 3.A.1.5.- | 1242253_._3_._peg_._2054 or 1242253_._3_._peg_._2052 or 1242253_._3_._peg_._2053 or (1242253_._3_._peg_._106 or 1242253_._3_._peg_._2050 or 1242253_._3_._peg_._2083 or 1242253_._3_._peg_._559 or 1242253_._3_._peg_._758) | -
ATP phosphohydrolase (ferric-ion-transporting) | H2O [cytosol] + ATP [cytosol] + fe3 [extracellular] -> ADP [cytosol] + Phosphate [cytosol] + H+ [cytosol] + fe3 [cytosol] | several | 3.6.3.30, 7.2.2.e | - | -
Proton sodium antiport | H+ [cytosol] + Na+ [extracellular] <-> H+ [extracellular] + Na+ [cytosol] | several | - | 1242253_._3_._peg_._883 or 1242253_._3_._peg_._920 or (1242253_._3_._peg_._829 and 1242253_._3_._peg_._920) | -
manganese transport in via proton symport | Mn2+ [extracellular] + H+ [extracellular] -> Mn2+ [cytosol] + H+ [cytosol] | several | 2.A.55.-.- | 1242253_._3_._peg_._1534 or 1242253_._3_._peg_._1639 | -
cobalt transport in/out via permease (no H+) | Co2+ [cytosol] <-> Co2+ [extracellular] | several | - | 1242253_._3_._peg_._890 | -
arsenobetaine transport in via ABC system | H2O [cytosol] + ATP [cytosol] + ARSENOBETAINE [extracellular] -> ADP [cytosol] + Phosphate [cytosol] + H+ [cytosol] + ARSENOBETAINE [cytosol] | several | - | (1242253_._3_._peg_._1532 or 1242253_._3_._peg_._2159 or 1242253_._3_._peg_._86) and (1242253_._3_._peg_._1532 or 1242253_._3_._peg_._2160 or 1242253_._3_._peg_._887) and 1242253_._3_._peg_._1531 | -
L-methionine S-oxide transport via ABC system | H2O [cytosol] + ATP [cytosol] + L-Methionine S-oxide [extracellular] -> ADP [cytosol] + Phosphate [cytosol] + H+ [cytosol] + L-Methionine S-oxide [cytosol] | several | - | (1242253_._3_._peg_._1598 or 1242253_._3_._peg_._1917 or 1242253_._3_._peg_._2142) and (1242253_._3_._peg_._1601 or 1242253_._3_._peg_._1916 or 1242253_._3_._peg_._2141) | -
Transport of a-ketoglutarate, extracellular | 2-Oxoglutarate [extracellular] + H+ [extracellular] <-> 2-Oxoglutarate [cytosol] + H+ [cytosol] | several | 2.A.1.6.- | 1242253_._3_._peg_._606 | -
Mercury (Hg+2) ABC transporter | H2O [cytosol] + ATP [cytosol] + Hg2+ [cytosol] -> ADP [cytosol] + Phosphate [cytosol] + H+ [cytosol] + Hg2+ [extracellular] | several | - | 1242253_._3_._peg_._322 or 1242253_._3_._peg_._489 or 1242253_._3_._peg_._498 or 1242253_._3_._peg_._858 | -
oligopeptide-transporting ATPase | H2O [cytosol] + ATP [cytosol] + Ala-Leu [extracellular] -> ADP [cytosol] + Phosphate [cytosol] + H+ [cytosol] + Ala-Leu [cytosol] | several | 3.6.3.23, 3.A.1.5.- | 1242253_._3_._peg_._2054 or 1242253_._3_._peg_._2052 or 1242253_._3_._peg_._2053 or (1242253_._3_._peg_._106 or 1242253_._3_._peg_._2050 or 1242253_._3_._peg_._2083 or 1242253_._3_._peg_._559 or 1242253_._3_._peg_._758) | -
oligopeptide-transporting ATPase | H2O [cytosol] + ATP [cytosol] + gly-asp-L [extracellular] -> ADP [cytosol] + Phosphate [cytosol] + H+ [cytosol] + gly-asp-L [cytosol] | several | 3.6.3.23 | 1242253_._3_._peg_._2054 or 1242253_._3_._peg_._2052 or 1242253_._3_._peg_._2053 or (1242253_._3_._peg_._106 or 1242253_._3_._peg_._2050 or 1242253_._3_._peg_._2083 or 1242253_._3_._peg_._559 or 1242253_._3_._peg_._758) | -
cytochrome oxidase bd (menaquinol-8: 2 protons) | 0.5 O2 [cytosol] + 2 H+ [cytosol] + Menaquinol 8 [cytosol] -> H2O [cytosol] + 2 H+ [extracellular] + Menaquinone 8 [cytosol] | several | - | 1242253_._3_._peg_._1682 or 1242253_._3_._peg_._1683 | -
monosaccharide-transporting ATPase | H2O [cytosol] + ATP [cytosol] + D-Ribose [extracellular] -> ADP [cytosol] + Phosphate [cytosol] + H+ [cytosol] + D-Ribose [cytosol] | several | 3.6.3.17 | 1242253_._3_._peg_._418 | -
Hypoxanthine ion-coupled transport | H+ [extracellular] + HYXN [extracellular] <-> H+ [cytosol] + HYXN [cytosol] | several | - | 1242253_._3_._peg_._1300 or 1242253_._3_._peg_._1498 or 1242253_._3_._peg_._1997 | -
Crotono-betaine ABC transport | H2O [cytosol] + ATP [cytosol] + crotonobetaine [extracellular] -> ADP [cytosol] + Phosphate [cytosol] + H+ [cytosol] + crotonobetaine [cytosol] | several | - | (1242253_._3_._peg_._1532 or 1242253_._3_._peg_._2159 or 1242253_._3_._peg_._86) and (1242253_._3_._peg_._1532 or 1242253_._3_._peg_._2160 or 1242253_._3_._peg_._887) and 1242253_._3_._peg_._1531 | -
Dipeptide transport via ABC system (gly-pro-L) | H2O [cytosol] + ATP [cytosol] + gly-pro-L [extracellular] -> ADP [cytosol] + Phosphate [cytosol] + H+ [cytosol] + gly-pro-L [cytosol] | several | 3.A.1.5.- | 1242253_._3_._peg_._2054 or 1242253_._3_._peg_._2052 or 1242253_._3_._peg_._2053 or (1242253_._3_._peg_._106 or 1242253_._3_._peg_._2050 or 1242253_._3_._peg_._2083 or 1242253_._3_._peg_._559 or 1242253_._3_._peg_._758) | -
Gly-Leu ABC transporters | H2O [cytosol] + ATP [cytosol] + Gly-Leu [extracellular] -> ADP [cytosol] + Phosphate [cytosol] + H+ [cytosol] + Gly-Leu [cytosol] | several | 3.A.1.5.- | 1242253_._3_._peg_._2054 or 1242253_._3_._peg_._2052 or 1242253_._3_._peg_._2053 or (1242253_._3_._peg_._106 or 1242253_._3_._peg_._2050 or 1242253_._3_._peg_._2083 or 1242253_._3_._peg_._559 or 1242253_._3_._peg_._758) | -
Biotin ABC transporter | H2O [cytosol] + ATP [cytosol] + BIOT [extracellular] -> ADP [cytosol] + Phosphate [cytosol] + H+ [cytosol] + BIOT [cytosol] | several | - | 1242253_._3_._peg_._713 | -
ABC-type manganese permease complex | H2O [cytosol] + ATP [cytosol] + Mn2+ [extracellular] -> ADP [cytosol] + Phosphate [cytosol] + Mn2+ [cytosol] + H+ [cytosol] | several | 3.6.3.35, 3.A.1.15.-, 7.2.2.c | 1242253_._3_._peg_._898 and 1242253_._3_._peg_._899 and 1242253_._3_._peg_._900 | -
O2 transport via diffusion | O2 [extracellular] <-> O2 [cytosol] | several | - | - | -
Dipeptide transport via ABC system (gly-glu) | H2O [cytosol] + ATP [cytosol] + gly-glu-L [extracellular] -> ADP [cytosol] + Phosphate [cytosol] + H+ [cytosol] + gly-glu-L [cytosol] | several | - | 1242253_._3_._peg_._2054 or 1242253_._3_._peg_._2052 or 1242253_._3_._peg_._2053 or (1242253_._3_._peg_._106 or 1242253_._3_._peg_._2050 or 1242253_._3_._peg_._2083 or 1242253_._3_._peg_._559 or 1242253_._3_._peg_._758) | -
oligopeptide-transporting ATPase | H2O [cytosol] + ATP [cytosol] + Ala-Gln [extracellular] -> ADP [cytosol] + Phosphate [cytosol] + H+ [cytosol] + Ala-Gln [cytosol] | several | 3.6.3.23, 3.A.1.5.- | 1242253_._3_._peg_._2054 or 1242253_._3_._peg_._2052 or 1242253_._3_._peg_._2053 or (1242253_._3_._peg_._106 or 1242253_._3_._peg_._2050 or 1242253_._3_._peg_._2083 or 1242253_._3_._peg_._559 or 1242253_._3_._peg_._758) | -
Uracil permease | H+ [extracellular] + Uracil [extracellular] <-> H+ [cytosol] + Uracil [cytosol] | several | 2.A.40.-.- | (1242253_._3_._peg_._473 or 1242253_._3_._peg_._474) or 1242253_._3_._peg_._1225 | -
Dipeptide transport via ABC system (met-ala) | H2O [cytosol] + ATP [cytosol] + met-L-ala-L [extracellular] -> ADP [cytosol] + Phosphate [cytosol] + H+ [cytosol] + met-L-ala-L [cytosol] | several | 3.A.1.5.- | 1242253_._3_._peg_._2054 or 1242253_._3_._peg_._2052 or 1242253_._3_._peg_._2053 or (1242253_._3_._peg_._106 or 1242253_._3_._peg_._2050 or 1242253_._3_._peg_._2083 or 1242253_._3_._peg_._559 or 1242253_._3_._peg_._758) | -
Dipeptide transport via ABC system (gly-asn) | H2O [cytosol] + ATP [cytosol] + gly-asn-L [extracellular] -> ADP [cytosol] + Phosphate [cytosol] + H+ [cytosol] + gly-asn-L [cytosol] | several | 3.A.1.5.- | 1242253_._3_._peg_._2054 or 1242253_._3_._peg_._2052 or 1242253_._3_._peg_._2053 or (1242253_._3_._peg_._106 or 1242253_._3_._peg_._2050 or 1242253_._3_._peg_._2083 or 1242253_._3_._peg_._559 or 1242253_._3_._peg_._758) | -
Potassium uptake | K+ [extracellular] <-> K+ [cytosol] | several | 1.A.1.-.- | 1242253_._3_._peg_._1716 | -
oligopeptide-transporting ATPase | H2O [cytosol] + ATP [cytosol] + Ala-His [extracellular] -> ADP [cytosol] + Phosphate [cytosol] + H+ [cytosol] + Ala-His [cytosol] | several | 3.6.3.23, 3.A.1.5.- | 1242253_._3_._peg_._2054 or 1242253_._3_._peg_._2052 or 1242253_._3_._peg_._2053 or (1242253_._3_._peg_._106 or 1242253_._3_._peg_._2050 or 1242253_._3_._peg_._2083 or 1242253_._3_._peg_._559 or 1242253_._3_._peg_._758) | -
CO2 transporter via diffusion | CO2 [extracellular] <-> CO2 [cytosol] | several | - | - | -
Octadecanoate transport via proton symport | H+ [extracellular] + ocdca [extracellular] -> H+ [cytosol] + ocdca [cytosol] | several | - | - | -
sulfate transport in via proton symport | Sulfate [extracellular] + H+ [extracellular] -> Sulfate [cytosol] + H+ [cytosol] | several | 2.A.53.-.- | - | -
NMN permease | Nicotinamide ribonucleotide [extracellular] -> Nicotinamide ribonucleotide [cytosol] | several | - | - | -
riboflavin transport in via proton symport | H+ [extracellular] + Riboflavin [extracellular] -> H+ [cytosol] + Riboflavin [cytosol] | several | - | - | -
Pantothenate sodium symporter | PAN [extracellular] + Na+ [extracellular] -> PAN [cytosol] + Na+ [cytosol] | several | - | - | -
chlorideion transport out via diffusion | Cl- [extracellular] -> Cl- [cytosol] | several | - | - | -
NADH dehydrogenase (demethylmenaquinone-8 & 2.8 protons) | NAD [cytosol] + 2.8 H+ [extracellular] + 2-Demethylmenaquinol 8 [cytosol] -> NADH [cytosol] + 3.8 H+ [cytosol] + 2-Demethylmenaquinone 8 [cytosol] | several | 1.6.5.3 | - | -
Heme transport via ABC system | H2O [cytosol] + ATP [cytosol] + Heme [extracellular] -> ADP [cytosol] + Phosphate [cytosol] + Heme [cytosol] + H+ [cytosol] | several | - | - | -
calcium transport in/out via proton antiporter | Ca2+ [extracellular] + H+ [cytosol] -> Ca2+ [cytosol] + H+ [extracellular] | several | 2.A.19.-.- | - | -
L-valine transport in via proton symport | H+ [extracellular] + L-Valine [extracellular] -> H+ [cytosol] + L-Valine [cytosol] | several | - | - | -
folate transport via proton simport | H+ [extracellular] + Folate [extracellular] -> H+ [cytosol] + Folate [cytosol] | several | - | - | -
CoA transporter | CoA [extracellular] -> CoA [cytosol] | several | - | - | -
Menaquinone transport | Menaquinone 7 [extracellular] -> Menaquinone 7 [cytosol] | several | - | - | -
L-tryptophan transport in via proton symport | L-Tryptophan [extracellular] + H+ [extracellular] -> L-Tryptophan [cytosol] + H+ [cytosol] | several | 2.A.3.1.- | - | -
spermidine transport via ABC system | H2O [cytosol] + ATP [cytosol] + Spermidine [extracellular] -> ADP [cytosol] + Phosphate [cytosol] + H+ [cytosol] + Spermidine [cytosol] | several | 3.6.3.31 | - | -
Branched chain amino acid:H+ symporter (Isoleucine) | H+ [extracellular] + L-Isoleucine [extracellular] -> H+ [cytosol] + L-Isoleucine [cytosol] | several | - | - | -
Copper transport via ABC system | H2O [cytosol] + ATP [cytosol] + Cu2+ [extracellular] -> ADP [cytosol] + Phosphate [cytosol] + Cu2+ [cytosol] + H+ [cytosol] | several | - | 1242253_._3_._peg_._322 or 1242253_._3_._peg_._489 or 1242253_._3_._peg_._498 or 1242253_._3_._peg_._858 | -
Copper-transporting ATPase | H2O [cytosol] + ATP [cytosol] + Cu2+ [cytosol] -> ADP [cytosol] + Phosphate [cytosol] + Cu2+ [extracellular] + H+ [cytosol] | several | 3.6.3.-, 3.6.3.4, 3.A.3.-.- | 1242253_._3_._peg_._322 or 1242253_._3_._peg_._489 or 1242253_._3_._peg_._498 or 1242253_._3_._peg_._858 | -
Mg2+-importing ATPase | H2O [cytosol] + ATP [cytosol] + Mg [extracellular] -> ADP [cytosol] + Phosphate [cytosol] + H+ [cytosol] + Mg [cytosol] | several | 3.6.3.2, 7.2.2.m | - | -
magnesium transport in/out via permease (no H+) | Mg [cytosol] <-> Mg [extracellular] | several | 1.A.35.-.- | 1242253_._3_._peg_._890 | -

Subsystem: Transport